Pathway: Aminobenzoate degradation - Synechococcus sp. WH 8103
KEGG pathway synw00627
Organism: Synechococcus sp. WH 8103 (Prokaryotes > Bacteria > Cyanobacteriota > Synechococcus)
The steps and any description are KEGG's general ones. This genome's genes are matched to them by orthology.
Class: Metabolism > Xenobiotics biodegradation and metabolism

[Reactions]
* Benzoyl phosphate => Benzoate. Benzoyl phosphate + H2O <=> Benzoate + Orthophosphate (R01421, EC 3.6.1.7). Catalysed by acylphosphatase: acyP (SynWH8103_00851).
* Phenol => 4-Hydroxybenzoate. 4-Hydroxybenzoate <=> Phenol + CO2 (R01238, EC 4.1.1.61). Catalysed by flavin prenyltransferase: ubiX (SynWH8103_01335).
* Benzonitrile => Benzoate. Benzonitrile + 2 H2O <=> Benzoate + Ammonia (R05591, EC 3.5.5.1). Catalysed by nitrilase: SynWH8103_01603.
